# Cardiolipin Biosynthesis CL(i-12:0/i-17:0/i-13:0/i-15:0) (SMP0052813, PW053721)

Organism: Homo sapiens
Category: Disease

## Description
Cardiolipin (CL) is an important component of the inner mitochondrial membrane where it constitutes about 20% of the total lipid composition. It is essential for the optimal function of numerous enzymes that are involved in mitochondrial energy metabolism. (Wikipedia) Cardiolipin biosynthesis occurs mainly in the mitochondria, but there also exists an alternative synthesis route for CDP-diacylglycerol that takes place in the endoplasmic reticulum. This second route may supplement this pathway. All membrane-localized enzymes are coloured dark green in the image. First, dihydroxyacetone phosphate (or glycerone phosphate) from glycolysis is used by the cytosolic enzyme glycerol-3-phosphate dehydrogenase [NAD(+)] to synthesize sn-glycerol 3-phosphate. Second, the mitochondrial outer membrane enzyme glycerol-3-phosphate acyltransferase esterifies an acyl-group to the sn-1 position of sn-glycerol 3-phosphate to form 1-acyl-sn-glycerol 3-phosphate (lysophosphatidic acid or LPA). Third, the enzyme 1-acyl-sn-glycerol-3-phosphate acyltransferase converts LPA into phosphatidic acid (PA or 1,2-diacyl-sn-glycerol 3-phosphate) by esterifying an acyl-group to the sn-2 position of the glycerol backbone. PA is then transferred to the inner mitochondrial membrane to continue cardiolipin synthesis. Fourth, magnesium-dependent phosphatidate cytidylyltransferase catalyzes the conversion of PA into CDP-diacylglycerol. Fifth, CDP-diacylglycerol--glycerol-3-phosphate 3-phosphatidyltransferase synthesizes phosphatidylglycerophosphate (PGP). Sixth, phosphatidylglycerophosphatase and protein-tyrosine phosphatase dephosphorylates PGP to form phosphatidylglycerol (PG). Last, cardiolipin synthase catalyzes the synthesis of cardiolipin by transferring a phosphatidyl group from a second CDP-diacylglycerol to PG. It requires a divalent metal cation cofactor. Newly synthesized cardiolipins undergo remodeling, a process carried out by the enzyme tafazzin. A mutated tafazzin gene disrupts this post-synthetic remodeling and causes Barth syndrome (BTHS), an X-linked human disease (PMID: 16973164). BTHS patients seem to lack acyl specificity and consequently, many potential cardiolipin species can exist (PMID: 16226238).

## Steps
1. NADH + Dihydroxyacetone phosphate + Hydrogen Ion => NAD + Glycerol 3-phosphate; catalyst: Glycerol-3-phosphate dehydrogenase [NAD(+)], cytoplasmic (GPD1)
2. Isododecanoyl-CoA + Glycerol 3-phosphate => Coenzyme A + LPA(i-12:0/0:0); catalyst: Glycerol-3-phosphate acyltransferase 1, mitochondrial (GPAM)
3. LPA(i-12:0/0:0) + Isoheptadecanoyl-CoA => Coenzyme A + PA(i-12:0/i-17:0); catalyst: 1-acyl-sn-glycerol-3-phosphate acyltransferase epsilon (AGPAT5)
4. Cytidine triphosphate + PA(i-12:0/i-17:0) => CDP-DG(i-12:0/i-17:0) + Pyrophosphate; catalyst: Phosphatidate cytidylyltransferase 2 (CDS2); EC 2.7.7.41
5. CDP-DG(i-12:0/i-17:0) + Glycerol 3-phosphate => Cytidine monophosphate + PGP(i-12:0/i-17:0); catalyst: CDP-diacylglycerol--glycerol-3-phosphate 3-phosphatidyltransferase, mitochondrial (PGS1); EC 2.7.8.5
6. PGP(i-12:0/i-17:0) + Water => PG(i-12:0/i-17:0) + Phosphate; catalyst: Phosphatidylglycerophosphatase and protein-tyrosine phosphatase 1 (PTPMT1)
7. CDP-DG(i-13:0/i-15:0) + PG(i-12:0/i-17:0) => Cytidine monophosphate + CL(i-12:0/i-17:0/i-13:0/i-15:0); catalyst: Cardiolipin synthase (CRLS1)

## Linked pathways
Glycolysis via Dihydroxyacetone phosphate

## Proteins
Phosphatidate cytidylyltransferase 2 (CDS2, O95674); Cardiolipin synthase (CRLS1, Q9UJA2); CDP-diacylglycerol--glycerol-3-phosphate 3-phosphatidyltransferase, mitochondrial (PGS1, Q32NB8); Glycerol-3-phosphate acyltransferase 1, mitochondrial (GPAM, Q9HCL2); Glycerol-3-phosphate dehydrogenase [NAD(+)], cytoplasmic (GPD1, P21695); Phosphatidylglycerophosphatase and protein-tyrosine phosphatase 1 (PTPMT1, Q8WUK0); 1-acyl-sn-glycerol-3-phosphate acyltransferase epsilon (AGPAT5, Q9NUQ2)

## Metabolites
CDP-DG(i-12:0/i-17:0); CDP-DG(i-13:0/i-15:0); CL(i-12:0/i-17:0/i-13:0/i-15:0); Coenzyme A; Cytidine monophosphate; Cytidine triphosphate; Dihydroxyacetone phosphate; Glycerol 3-phosphate; Hydrogen Ion; Isododecanoyl-CoA; Isoheptadecanoyl-CoA; LPA(i-12:0/0:0); NAD; NADH; PA(i-12:0/i-17:0); PG(i-12:0/i-17:0); PGP(i-12:0/i-17:0); Phosphate; Pyrophosphate; Water

## References
PMID 16678169, PMID 21173190, PMID 22409430, PMID 18238778, PMID 16460752, PMID 24549054, PMID 7772607, PMID 14702039, PMID 17974005